Bacteroides fragilis 638R (cgj-tang/MAMBO_MCMC_run): NAD Metabolism
Organism: Bacteroides fragilis 638R
5 reactions and 8 genes.
The model file names no subsystems; reactions are grouped by the subsystem or pathway that their identifiers have in BiGG, VMH, KEGG or MetaCyc, so a group may be only a fragment of its pathway.

reaction | equation | compartment | EC | gene rule | PMID
ASPO7: L-aspartate oxidase | L-aspartate(1-) + FMN -> Reduced FMN + H+ + Iminoaspartate | cytosol | 1.4.3.16 | 862962.26.peg.22 | -
NADS2: NAD synthase (glutamine-hydrolysing) | ATP + Deamino-NAD+ + L-glutamine + H2O -> AMP + L-glutamate(1-) + H+ + NAD+ + Diphosphate | cytosol | 6.3.5.1 | 862962.26.peg.3123 | -
NT5C: Nicotinate D-ribonucleotide phosphohydrolase | H2O + Nicotinate D-ribonucleotide -> Nicotinate D-ribonucleoside + phosphate | cytosol | 3.1.3.5 | 862962.26.peg.576 or 862962.26.peg.575 or 862962.26.peg.2915 or 862962.26.peg.1862 | -
NP1_r: nucleotide phosphatase | H+ + Nicotinate + alpha-D-Ribose 1-phosphate <-> Nicotinate D-ribonucleoside + phosphate | cytosol | 2.4.2.1 | 862962.26.peg.3429 or 862962.26.peg.1204 | -
PNP: purine-nucleoside phosphorylase | phosphate + N-Ribosylnicotinamide <-> H+ + Nicotinamide + alpha-D-Ribose 1-phosphate | cytosol | 3.4.2.1 | 862962.26.peg.3429 or 862962.26.peg.1204 | -

Genes: 862962.26.peg.22, 862962.26.peg.3123, 862962.26.peg.3429, 862962.26.peg.1204, 862962.26.peg.576, 862962.26.peg.575, 862962.26.peg.2915, 862962.26.peg.1862